# Glycine, serine and threonine metabolism - Streptomyces sp. RPA4-2
KEGG pathway srpz00260
Organism: Streptomyces sp. RPA4-2 (Prokaryotes > Bacteria > Actinomycetota > Streptomyces)
The steps and any description are KEGG's general ones. This genome's genes are matched to them by orthology.
Class: Metabolism > Amino acid metabolism

Threonine biosynthesis, aspartate => homoserine => threonine (module M00018, complete in this genome)
Step 1: L-Aspartate => 4-Phospho-L-aspartate. ATP + L-Aspartate <=> ADP + 4-Phospho-L-aspartate (R00480, EC 2.7.2.4). Catalysed by aspartate kinase: HEP85_22220.
Step 2: 4-Phospho-L-aspartate => L-Aspartate 4-semialdehyde. L-Aspartate 4-semialdehyde + Orthophosphate + NADP+ <=> 4-Phospho-L-aspartate + NADPH + H+ (R02291, EC 1.2.1.11). Catalysed by aspartate-semialdehyde dehydrogenase: HEP85_14625, HEP85_22225.
Step 3: L-Aspartate 4-semialdehyde <=> L-Homoserine. L-Homoserine + NAD+ <=> L-Aspartate 4-semialdehyde + NADH + H+ (R01773, EC 1.1.1.3). Catalysed by homoserine dehydrogenase: HEP85_27320. Alternatively: L-Homoserine + NADP+ <=> L-Aspartate 4-semialdehyde + NADPH + H+ (R01775, EC 1.1.1.3). Catalysed by homoserine dehydrogenase: HEP85_27320.
Step 4: L-Homoserine => O-Phospho-L-homoserine. ATP + L-Homoserine <=> ADP + O-Phospho-L-homoserine (R01771, EC 2.7.1.39). Catalysed by homoserine kinase: thrB (HEP85_27330).
Step 5: O-Phospho-L-homoserine => L-Threonine. O-Phospho-L-homoserine + H2O <=> L-Threonine + Orthophosphate (R01466, EC 4.2.3.1). Catalysed by threonine synthase: thrC (HEP85_18670), thrC (HEP85_27325).

Ectoine biosynthesis, aspartate => ectoine (module M00033, complete in this genome)
Step 1: L-Aspartate => 4-Phospho-L-aspartate. Reaction R00480 (HEP85_22220), as in step 1 of module M00018.
Step 2: 4-Phospho-L-aspartate => L-Aspartate 4-semialdehyde. Reaction R02291 (HEP85_14625, HEP85_22225), as in step 2 of module M00018.
Step 3: L-Aspartate 4-semialdehyde => L-2,4-Diaminobutanoate. L-Glutamate + L-Aspartate 4-semialdehyde <=> 2-Oxoglutarate + L-2,4-Diaminobutanoate (R06977, EC 2.6.1.76). Catalysed by diaminobutyrate-2-oxoglutarate transaminase: ectB (HEP85_10370), HEP85_20540, HEP85_29465.
Step 4: L-2,4-Diaminobutanoate => N(gamma)-Acetyldiaminobutyrate. L-2,4-Diaminobutanoate + Acetyl-CoA <=> N(gamma)-Acetyldiaminobutyrate + CoA (R06978, EC 2.3.1.178). Catalysed by L-2,4-diaminobutyric acid acetyltransferase: ectA (HEP85_10365).
Step 5: N(gamma)-Acetyldiaminobutyrate => Ectoine. N(gamma)-Acetyldiaminobutyrate <=> H2O + Ectoine (R06979, EC 4.2.1.108). Catalysed by L-ectoine synthase: HEP85_00550, HEP85_10375.

Betaine biosynthesis, choline => betaine (module M00555, complete in this genome)
Step 1: Choline => Betaine aldehyde. Choline + Oxygen <=> Betaine aldehyde + Hydrogen peroxide (R01022, EC 1.1.3.17). Catalysed by choline oxidase: HEP85_07755.
Step 2: Betaine aldehyde => Betaine. Betaine aldehyde + NAD+ + H2O <=> Betaine + NADH + 2 H+ (R02565, EC 1.2.1.8). Catalysed by betaine-aldehyde dehydrogenase: HEP85_07745, HEP85_24590, HEP85_28750, HEP85_28830. Alternatively: Betaine aldehyde + NADP+ + H2O <=> Betaine + NADPH + 2 H+ (R02566, EC 1.2.1.8). Catalysed by betaine-aldehyde dehydrogenase: HEP85_07745, HEP85_24590, HEP85_28750, HEP85_28830. Alternatively: Betaine aldehyde + Oxygen + H2O <=> Betaine + Hydrogen peroxide (R08211, EC 1.1.3.17). Catalysed by choline oxidase: HEP85_07755.

Serine biosynthesis, glycerate-3P => serine (module M00020, complete in this genome)
Step 1: 3-Phospho-D-glycerate <=> 3-Phosphonooxypyruvate. 3-Phospho-D-glycerate + NAD+ <=> 3-Phosphonooxypyruvate + NADH + H+ (R01513, EC 1.1.1.95). Catalysed by D-3-phosphoglycerate dehydrogenase / 2-oxoglutarate reductase: serA (HEP85_28105).
Step 2: 3-Phosphonooxypyruvate <=> O-Phospho-L-serine. O-Phospho-L-serine + 2-Oxoglutarate <=> 3-Phosphonooxypyruvate + L-Glutamate (R04173, EC 2.6.1.52). Catalysed by phosphoserine aminotransferase: serC (HEP85_18455).
Step 3: O-Phospho-L-serine => L-Serine. O-Phospho-L-serine + H2O <=> L-Serine + Orthophosphate (R00582, EC 3.1.3.3). Catalysed by phosphoserine phosphatase: serB (HEP85_09990), HEP85_20720.

Glycine cleavage system (module M00621, complete in this genome)
Step 1: Glycine + Lipoylprotein <=> [Protein]-S8-aminomethyldihydrolipoyllysine + CO2 (R03425, EC 1.4.4.2). Catalysed by glycine cleavage system P protein (glycine dehydrogenase): gcvP (HEP85_07550).
Step 2: [Protein]-S8-aminomethyldihydrolipoyllysine + Tetrahydrofolate <=> Dihydrolipoylprotein + 5,10-Methylenetetrahydrofolate + Ammonia (R04125, EC 2.1.2.10). Catalysed by glycine cleavage system T protein (aminomethyltransferase): gcvT (HEP85_27895).
Step 3: Dihydrolipoylprotein => Lipoylprotein. Dihydrolipoylprotein + NAD+ <=> Lipoylprotein + NADH + H+ (R03815, EC 1.8.1.4). Catalysed by dihydrolipoyl dehydrogenase: lpdA (HEP85_12150), lpdA (HEP85_35075).
Step 4: From the substrate of step 2: Glycine + Tetrahydrofolate => Ammonia + 5,10-Methylenetetrahydrofolate. Glycine + Tetrahydrofolate + NAD+ <=> 5,10-Methylenetetrahydrofolate + Ammonia + CO2 + NADH + H+ (R01221, EC 1.4.1.27). Catalysed by glycine cleavage system P protein (glycine dehydrogenase): gcvP; dihydrolipoyl dehydrogenase: lpdA; glycine cleavage system T protein (aminomethyltransferase): gcvT; glycine cleavage system H protein: gcvH (HEP85_27890), gcvH (HEP85_42795).

Cysteine biosynthesis, homocysteine + serine => cysteine (module M00338, complete in this genome)
Step 1: L-Serine + L-Homocysteine => L-Cystathionine. L-Serine + L-Homocysteine <=> L-Cystathionine + H2O (R01290, EC 4.2.1.22). Catalysed by cystathionine beta-synthase: HEP85_17060.
Step 2: L-Cystathionine <=> L-Cysteine. L-Cystathionine + H2O <=> L-Cysteine + Ammonia + 2-Oxobutanoate (R01001, EC 4.4.1.1). Catalysed by cystathionine gamma-lyase: HEP85_20700.

Betaine degradation, bacteria, betaine => pyruvate (module M00975, partly present)
Step 1: Betaine => N,N-Dimethylglycine. Reaction R13016. No gene is listed for this step.
Step 2: N,N-Dimethylglycine => Sarcosine. N,N-Dimethylglycine + Tetrahydrofolate + Oxygen <=> Sarcosine + 5,10-Methylenetetrahydrofolate + Hydrogen peroxide (R01564, EC 1.5.3.10). Catalysed by dimethylglycine oxidase: HEP85_07730.
Step 3: Sarcosine => Glycine. Sarcosine + H2O + Oxygen <=> Glycine + Formaldehyde + Hydrogen peroxide (R00610, EC 1.5.3.1). Catalysed by sarcosine oxidase: solA (HEP85_07735).
Step 4: Glycine <=> L-Serine. 5,10-Methylenetetrahydrofolate + Glycine + H2O <=> Tetrahydrofolate + L-Serine (R00945, EC 2.1.2.1). Catalysed by glycine hydroxymethyltransferase: HEP85_24645, glyA (HEP85_27375), glyA (HEP85_27885), glyA (HEP85_44275).
Step 5: L-Serine => Pyruvate. L-Serine <=> Pyruvate + Ammonia (R00220, EC 4.3.1.17, 4.3.1.19). Catalysed by L-serine dehydratase: HEP85_27880; threonine dehydratase: ilvA (HEP85_25380).

Further reactions
L-2,4-Diaminobutanoate => 1,3-Diaminopropane. L-2,4-Diaminobutanoate <=> 1,3-Diaminopropane + CO2 (R07650, EC 4.1.1.86). Catalysed by L-2,4-diaminobutyrate decarboxylase: desA (HEP85_15450).
Ectoine => 5-Hydroxyectoine. Ectoine + 2-Oxoglutarate + Oxygen <=> 5-Hydroxyectoine + Succinate + CO2 (R08050, EC 1.14.11.55). Catalysed by ectoine hydroxylase: thpD (HEP85_10380).
L-Threonine <=> Glycine. L-Threonine <=> Glycine + Acetaldehyde (R00751, EC 4.1.2.48). Catalysed by threonine aldolase: ltaE (HEP85_05410), HEP85_05850.
Glycine => Glyoxylate. Glycine + H2O + Oxygen <=> Glyoxylate + Ammonia + Hydrogen peroxide (R00366, EC 1.4.3.3). Catalysed by D-amino-acid oxidase: HEP85_33270.
Glycine <=> L-2-Amino-3-oxobutanoic acid. Acetyl-CoA + Glycine <=> CoA + L-2-Amino-3-oxobutanoic acid (R00371, EC 2.3.1.29). Catalysed by glycine C-acetyltransferase: HEP85_33495.
Aminoacetone => Methylglyoxal. Aminoacetone + H2O + Oxygen <=> Methylglyoxal + Ammonia + Hydrogen peroxide (R02529, EC 1.4.3.21). Catalysed by primary-amine oxidase: HEP85_30455.
Glycine <=> L-Allothreonine. L-Allothreonine <=> Glycine + Acetaldehyde (R06171, EC 4.1.2.48). Catalysed by threonine aldolase: ltaE, HEP85_05850.
Glycine => N,N-Dimethylglycine. 2 S-Adenosyl-L-methionine + Glycine <=> 2 S-Adenosyl-L-homocysteine + N,N-Dimethylglycine (R10060, EC 2.1.1.156). Catalysed by glycine/sarcosine N-methyltransferase: HEP85_17905.
L-Threonine => 2-Oxobutanoate. L-Threonine <=> 2-Oxobutanoate + Ammonia (R00996, EC 4.3.1.19). Catalysed by threonine dehydratase: ilvA.
L-Threonine => L-2-Amino-3-oxobutanoic acid. L-Threonine + NAD+ <=> L-2-Amino-3-oxobutanoic acid + NADH + H+ (R01465, EC 1.1.1.103). Catalysed by threonine 3-dehydrogenase: tdh (HEP85_33490).
L-Serine => L-Cysteine. L-Serine + Hydrogen sulfide <=> L-Cysteine + H2O (R00891, EC 4.2.1.22). Catalysed by cystathionine beta-synthase: HEP85_17060.
L-Serine => Phosphatidylserine. CDP-diacylglycerol + L-Serine <=> CMP + Phosphatidylserine (R01800, EC 2.7.8.8). Catalysed by CDP-diacylglycerol---serine O-phosphatidyltransferase: pssA (HEP85_31785).
L-Serine => L-Tryptophan. L-Serine + Indoleglycerol phosphate <=> L-Tryptophan + D-Glyceraldehyde 3-phosphate + H2O (R02722, EC 4.2.1.20). Catalysed by tryptophan synthase alpha chain: trpA (HEP85_11445); tryptophan synthase beta chain: trpB (HEP85_11450); tryptophan synthase beta chain: HEP85_00525.
D-Glycerate => 2-Phospho-D-glycerate. D-Glycerate + ATP <=> 2-Phospho-D-glycerate + ADP (R08572, EC 2.7.1.165). Catalysed by glycerate 2-kinase: HEP85_31750.
2-Phospho-D-glycerate <=> 3-Phospho-D-glycerate (R01518, EC 5.4.2.11). Catalysed by 2,3-bisphosphoglycerate-dependent phosphoglycerate mutase: HEP85_19035.

Other genes on the map
HEP85_43580

Modules complete in this genome
Serine biosynthesis, glycerate-3P => serine (M00020)
Ectoine biosynthesis, aspartate => ectoine (M00033)
Cysteine biosynthesis, homocysteine + serine => cysteine (M00338)
Threonine biosynthesis, aspartate => homoserine => threonine (M00018)
Betaine biosynthesis, choline => betaine (M00555)
Glycine cleavage system (M00621)
